Microbial metabolism in diverse environments - Stratiformator vulcanicus (part 2 of 2)
KEGG pathway svp01120
Organism: Stratiformator vulcanicus (Prokaryotes > Bacteria > Planctomycetota > Stratiformator)
The steps and any description are KEGG's general ones. This genome's genes are matched to them by orthology.
Only part of this genome's gene assignments is listed here.

Further reactions
Oxaloacetate <=> Phosphoenolpyruvate. ATP + Oxaloacetate <=> ADP + Phosphoenolpyruvate + CO2 (R00341, EC 4.1.1.49). Catalysed by phosphoenolpyruvate carboxykinase (ATP): pckA (Pan189_40500).
2-Oxo-2,3-dihydrofuran-5-acetate <=> 3-Oxoadipate. 2-Oxo-2,3-dihydrofuran-5-acetate + H2O <=> 3-Oxoadipate (R02991, EC 3.1.1.24). Catalysed by 3-oxoadipate enol-lactonase: catD_1 (Pan189_05650).
4,5-Dihydroxyphthalate <=> 3,4-Dihydroxybenzoate. 4,5-Dihydroxyphthalate <=> 3,4-Dihydroxybenzoate + CO2 (R01635, EC 4.1.1.55). Catalysed by 4,5-dihydroxyphthalate decarboxylase: pht5 (Pan189_12380).
(Z)-But-2-ene-1,2,3-tricarboxylate <=> (2S,3R)-3-Hydroxybutane-1,2,3-tricarboxylate. (2S,3R)-3-Hydroxybutane-1,2,3-tricarboxylate <=> (Z)-But-2-ene-1,2,3-tricarboxylate + H2O (R04425, EC 4.2.1.99). Catalysed by aconitate hydratase A / 2-methylisocitrate dehydratase: acn.
Acetaldehyde <=> Acetate. Acetaldehyde + NAD+ + H2O <=> Acetate + NADH + H+ (R00710, EC 1.2.1.3). Catalysed by aldehyde dehydrogenase (NAD+): betB (Pan189_20410).
Glycolate <=> Glyoxylate. Glycolate + NAD+ <=> Glyoxylate + NADH + H+ (R00717, EC 1.1.1.26). Catalysed by glyoxylate reductase: ghrB.
Pyruvate <=> Phosphoenolpyruvate. ATP + Pyruvate <=> ADP + Phosphoenolpyruvate (R00200, EC 2.7.1.40). Catalysed by pyruvate kinase: pyk (Pan189_30690).
Pyruvate <=> Acetyl-CoA. Pyruvate + CoA + NAD+ <=> Acetyl-CoA + CO2 + NADH + H+ (R00209, EC 1.2.1.104). Catalysed by pyruvate dehydrogenase E1 component: aceE (Pan189_07040); dihydrolipoyl dehydrogenase: lpdA (Pan189_15200), lpd (Pan189_42800); pyruvate dehydrogenase E2 component (dihydrolipoyllysine-residue acetyltransferase): aceF (Pan189_07050).
Pyruvate + Succinate semialdehyde <=> 2,4-Dihydroxyhept-2-enedioate. Succinate semialdehyde + Pyruvate <=> 2,4-Dihydroxyhept-2-enedioate (R01647, EC 4.1.2.52). Catalysed by 4-hydroxy-2-oxoheptanedioate aldolase: hpcH (Pan189_05640).
L-Glutamate <=> L-Glutamine. 2 L-Glutamate + 2 Oxidized ferredoxin <=> L-Glutamine + 2-Oxoglutarate + 2 Reduced ferredoxin + 2 H+ (R00021, EC 1.4.7.1). Catalysed by glutamate synthase (ferredoxin): gltB_2 (Pan189_39350).
L-Glutamate <=> L-Glutamine. 2 L-Glutamate + NADP+ <=> L-Glutamine + 2-Oxoglutarate + NADPH + H+ (R00114, EC 1.4.1.13). Catalysed by glutamate synthase (NADPH) small chain: gltB_1.
L-Glutamate <=> 2-Oxoglutarate. L-Glutamate + NAD+ + H2O <=> 2-Oxoglutarate + Ammonia + NADH + H+ (R00243, EC 1.4.1.3). Catalysed by glutamate dehydrogenase (NAD(P)+): gdhA.
2-Oxoglutarate <=> Succinyl-CoA. 2-Oxoglutarate + CoA + NAD+ <=> Succinyl-CoA + CO2 + NADH + H+ (R08549, EC 1.2.1.105). Catalysed by 2-oxoglutarate dehydrogenase E1 component: sucA (Pan189_05120); dihydrolipoyl dehydrogenase: lpdA, lpd; 2-oxoglutarate dehydrogenase E2 component (dihydrolipoamide succinyltransferase): sucB (Pan189_02780).
L-Glutamate <=> 4-Aminobutanoate. L-Glutamate <=> 4-Aminobutanoate + CO2 (R00261, EC 4.1.1.15). Catalysed by glutamate decarboxylase: gadA (Pan189_02820).
L-Glutamate <=> L-Glutamyl-tRNA(Glu). tRNA(Glu) + L-Glutamate + ATP <=> L-Glutamyl-tRNA(Glu) + Diphosphate + AMP (R05578, EC 6.1.1.17). Catalysed by glutamyl-tRNA synthetase: gltX (Pan189_40050).
L-Glutamyl-tRNA(Glu) <=> (S)-4-Amino-5-oxopentanoate. L-Glutamyl-tRNA(Glu) + NADPH + H+ <=> (S)-4-Amino-5-oxopentanoate + tRNA(Glu) + NADP+ (R04109, EC 1.2.1.70). Catalysed by glutamyl-tRNA reductase: hemA (Pan189_24050).
(S)-4-Amino-5-oxopentanoate <=> 5-Aminolevulinate. 5-Aminolevulinate <=> (S)-4-Amino-5-oxopentanoate (R02272, EC 5.4.3.8). Catalysed by glutamate-1-semialdehyde 2,1-aminomutase: hemL (Pan189_15770).
5-Aminolevulinate <=> Porphobilinogen. 2 5-Aminolevulinate <=> Porphobilinogen + 2 H2O (R00036, EC 4.2.1.24). Catalysed by porphobilinogen synthase: hemB (Pan189_29890).
Porphobilinogen <=> Hydroxymethylbilane. 4 Porphobilinogen + H2O <=> Hydroxymethylbilane + 4 Ammonia (R00084, EC 2.5.1.61). Catalysed by hydroxymethylbilane synthase: hemC (Pan189_33500).
Hydroxymethylbilane <=> Uroporphyrinogen III. Hydroxymethylbilane <=> Uroporphyrinogen III + H2O (R03165, EC 4.2.1.75). Catalysed by uroporphyrinogen-III synthase: Pan189_24620; uroporphyrinogen III methyltransferase / synthase: nasF (Pan189_05590).
Uroporphyrinogen III <=> Precorrin 2. 2 S-Adenosyl-L-methionine + Uroporphyrinogen III <=> 2 S-Adenosyl-L-homocysteine + Precorrin 2 (R03194, EC 2.1.1.107). Catalysed by uroporphyrinogen III methyltransferase / synthase: nasF.
3-Phospho-D-glycerate <=> 3-Phosphonooxypyruvate. 3-Phospho-D-glycerate + NAD+ <=> 3-Phosphonooxypyruvate + NADH + H+ (R01513, EC 1.1.1.95). Catalysed by D-3-phosphoglycerate dehydrogenase / 2-oxoglutarate reductase: serA (Pan189_04920).
D-Fructose 6-phosphate <=> D-Fructose 1,6-bisphosphate. Diphosphate + D-Fructose 6-phosphate <=> Orthophosphate + D-Fructose 1,6-bisphosphate (R00764, EC 2.7.1.90). Catalysed by ATP-dependent phosphofructokinase / diphosphate-dependent phosphofructokinase: pfkA, pfkA1, pfp.
D-Ribose 5-phosphate <=> 5-Phospho-alpha-D-ribose 1-diphosphate. ATP + D-Ribose 5-phosphate <=> AMP + 5-Phospho-alpha-D-ribose 1-diphosphate (R01049, EC 2.7.6.1). Catalysed by ribose-phosphate pyrophosphokinase: prs (Pan189_17080).
L-Serine <=> O-Acetyl-L-serine. L-Serine + Acetyl-CoA <=> O-Acetyl-L-serine + CoA (R00586, EC 2.3.1.30). Catalysed by serine O-acetyltransferase: cysE (Pan189_15990).
Hydrogen sulfide + O-Acetyl-L-serine <=> Acetate + L-Cysteine. O-Acetyl-L-serine + Hydrogen sulfide <=> L-Cysteine + Acetate (R00897, EC 2.5.1.47). Catalysed by cysteine synthase: cysK (Pan189_33610).
L-Serine <=> 5,10-Methylenetetrahydromethanopterin. L-Serine + 5,6,7,8-Tetrahydromethanopterin <=> 5,10-Methylenetetrahydromethanopterin + Glycine + H2O (R09099, EC 2.1.2.1). Catalysed by glycine hydroxymethyltransferase: glyA.
5,10-Methylenetetrahydromethanopterin <=> 5,10-Methenyltetrahydromethanopterin. 5,10-Methylenetetrahydromethanopterin + NADP+ <=> 5,10-Methenyltetrahydromethanopterin + NADPH (R08059, EC 1.5.1.-). Catalysed by methylenetetrahydrofolate/methylenetetrahydromethanopterin dehydrogenase (NADP+): mtdA.
2-Phospho-D-glycerate <=> 3-Phospho-D-glycerate (R01518, EC 5.4.2.12). Catalysed by 2,3-bisphosphoglycerate-independent phosphoglycerate mutase: Pan189_22850.
alpha-D-Glucose 6-phosphate <=> beta-D-Fructose 6-phosphate (R02740, EC 5.3.1.9). Catalysed by glucose-6-phosphate isomerase: pgi.
4-Hydroxybenzoate <=> Phenol. 4-Hydroxybenzoate <=> Phenol + CO2 (R01238, EC 4.1.1.61). Catalysed by flavin prenyltransferase: Pan189_29110.
4-Hydroxybenzoate <=> 4-Hydroxybenzoyl-CoA. 4-Hydroxybenzoyl-CoA + H2O <=> 4-Hydroxybenzoate + CoA (R01301, EC 3.1.2.23). Catalysed by 4-hydroxybenzoyl-CoA thioesterase: Pan189_18240.
Formaldehyde <=> 5,10-Methylenetetrahydromethanopterin. 5,6,7,8-Tetrahydromethanopterin + Formaldehyde <=> 5,10-Methylenetetrahydromethanopterin + H2O (R08058, EC 4.2.1.147). Catalysed by 5,6,7,8-tetrahydromethanopterin hydro-lyase: fae (Pan189_25050).
L-Aspartate 4-semialdehyde <=> (2S,4S)-4-Hydroxy-2,3,4,5-tetrahydrodipicolinate. L-Aspartate 4-semialdehyde + Pyruvate <=> (2S,4S)-4-Hydroxy-2,3,4,5-tetrahydrodipicolinate + H2O (R10147, EC 4.3.3.7). Catalysed by 4-hydroxy-tetrahydrodipicolinate synthase: dapA (Pan189_16580).
3-Hydroxypimeloyl-CoA <=> 3-Oxopimeloyl-CoA. 3-Hydroxypimeloyl-CoA + NAD+ <=> 3-Oxopimeloyl-CoA + NADH + H+ (R05305, EC 1.1.1.35). Catalysed by 3-hydroxyacyl-CoA dehydrogenase / enoyl-CoA hydratase / 3-hydroxybutyryl-CoA epimerase: fadJ.
3-Oxopimeloyl-CoA <=> Glutaryl-CoA. 3-Oxopimeloyl-CoA + CoA <=> Glutaryl-CoA + Acetyl-CoA (R05586, EC 2.3.1.16). Catalysed by acetyl-CoA acyltransferase: thlA.
Ammonia <=> L-Glutamine. ATP + L-Glutamate + Ammonia <=> ADP + Orthophosphate + L-Glutamine (R00253, EC 6.3.1.2). Catalysed by glutamine synthetase: glnII (Pan189_16190), glnA (Pan189_40020).
3'-Phosphoadenylyl sulfate <=> Adenylyl sulfate. 3'-Phosphoadenylyl sulfate + H2O <=> Adenylyl sulfate + Orthophosphate (R00508, EC 3.1.3.7). Catalysed by 3'(2'), 5'-bisphosphate nucleotidase: cysQ (Pan189_31890); bifunctional oligoribonuclease and PAP phosphatase NrnA: Pan189_25730.
UDP-glucose <=> UDP-glucuronate. UDP-glucose + H2O + 2 NAD+ <=> UDP-glucuronate + 2 NADH + 2 H+ (R00286, EC 1.1.1.22). Catalysed by UDPglucose 6-dehydrogenase: tuaD (Pan189_24340).
O-Phospho-L-serine <=> L-Serine. O-Phospho-L-serine + H2O <=> L-Serine + Orthophosphate (R00582, EC 3.1.3.3). Catalysed by phosphoserine phosphatase: pspA_1 (Pan189_14120).
(R)-Lactate <=> Pyruvate. (R)-Lactate + NAD+ <=> Pyruvate + NADH + H+ (R00704, EC 1.1.1.28). Catalysed by D-lactate dehydrogenase: ldhA (Pan189_21440).
D-Fructose 1-phosphate <=> Glycerone phosphate. D-Fructose 1-phosphate <=> Glycerone phosphate + D-Glyceraldehyde (R02568, EC 4.1.2.13). Catalysed by fructose-bisphosphate aldolase, class II: fba.
alpha-D-Glucose <=> beta-D-Glucose (R01602, EC 5.1.3.3). Catalysed by aldose 1-epimerase: mro (Pan189_01380), galM (Pan189_41140).
beta-D-Glucose <=> D-Glucono-1,5-lactone. beta-D-Glucose + NAD+ <=> D-Glucono-1,5-lactone + NADH + H+ (R01520, EC 1.1.1.47). Catalysed by glucose 1-dehydrogenase: ycdF (Pan189_43530).
D-Glucono-1,5-lactone <=> D-Gluconic acid. D-Glucono-1,5-lactone + H2O <=> D-Gluconic acid (R01519, EC 3.1.1.17). Catalysed by gluconolactonase: gnl_1 (Pan189_04240), gnl_3 (Pan189_27410).
beta-D-Glucose <=> D-Glucono-1,5-lactone. beta-D-Glucose + NADP+ <=> D-Glucono-1,5-lactone + NADPH + H+ (R01521, EC 1.1.1.47). Catalysed by glucose 1-dehydrogenase: ycdF.
beta-D-Glucose <=> beta-D-Glucose 6-phosphate. ATP + beta-D-Glucose <=> ADP + beta-D-Glucose 6-phosphate (R01600, EC 2.7.1.2). Catalysed by glucokinase: glkA (Pan189_05740), nanK (Pan189_09900), nagK (Pan189_11440), glcK (Pan189_14960).
alpha-D-Glucose <=> alpha-D-Glucose 6-phosphate. ATP + alpha-D-Glucose <=> ADP + alpha-D-Glucose 6-phosphate (R01786, EC 2.7.1.2). Catalysed by glucokinase: glkA, nanK, nagK, glcK.
D-Glucose 1-phosphate <=> alpha-D-Glucose 6-phosphate (R00959, EC 5.4.2.2). Catalysed by phosphoglucomutase: pgcA (Pan189_38540).
Butanoyl-CoA <=> Crotonoyl-CoA. Butanoyl-CoA + FAD <=> FADH2 + Crotonoyl-CoA (R01175, EC 1.3.8.1). Catalysed by butyryl-CoA dehydrogenase: mmgC (Pan189_01330).
Benzoyl phosphate <=> Benzoate. Benzoyl phosphate + H2O <=> Benzoate + Orthophosphate (R01421, EC 3.6.1.7). Catalysed by acylphosphatase: yccX (Pan189_38000).
D-Glucuronate <=> D-Fructuronate (R01482, EC 5.3.1.12). Catalysed by glucuronate isomerase: Pan189_27220.
O-Phospho-L-homoserine <=> L-Threonine. O-Phospho-L-homoserine + H2O <=> L-Threonine + Orthophosphate (R01466, EC 4.2.3.1). Catalysed by threonine synthase: thrC (Pan189_32290).
L-Threonine <=> Glycine. L-Threonine <=> Glycine + Acetaldehyde (R00751, EC 4.1.2.48). Catalysed by threonine aldolase: ltaA (Pan189_37240).
L-Homoserine <=> L-Aspartate 4-semialdehyde. L-Homoserine + NAD+ <=> L-Aspartate 4-semialdehyde + NADH + H+ (R01773, EC 1.1.1.3). Catalysed by homoserine dehydrogenase: hom (Pan189_39600).
L-Homoserine <=> L-Aspartate 4-semialdehyde. L-Homoserine + NADP+ <=> L-Aspartate 4-semialdehyde + NADPH + H+ (R01775, EC 1.1.1.3). Catalysed by homoserine dehydrogenase: hom.
L-Homoserine <=> O-Succinyl-L-homoserine. Succinyl-CoA + L-Homoserine <=> CoA + O-Succinyl-L-homoserine (R01777, EC 2.3.1.46). Catalysed by homoserine O-acetyltransferase/O-succinyltransferase: metX (Pan189_02030).
L-Rhamnulose <=> L-Rhamnulose 1-phosphate. ATP + L-Rhamnulose <=> ADP + L-Rhamnulose 1-phosphate (R03014, EC 2.7.1.5). Catalysed by rhamnulokinase: rhaB (Pan189_07570).
(S)-Lactate <=> Pyruvate. (S)-Lactate + NAD+ <=> Pyruvate + NADH + H+ (R00703, EC 1.1.1.27). Catalysed by L-lactate dehydrogenase: ldh (Pan189_08390).
epsilon-Caprolactone <=> 6-Hydroxyhexanoic acid. epsilon-Caprolactone + H2O <=> 6-Hydroxyhexanoic acid (R03751, EC 3.1.1.17). Catalysed by gluconolactonase: gnl_1, gnl_3.
N-Succinyl-LL-2,6-diaminoheptanedioate <=> LL-2,6-Diaminoheptanedioate. N-Succinyl-LL-2,6-diaminoheptanedioate + H2O <=> Succinate + LL-2,6-Diaminoheptanedioate (R02734, EC 3.5.1.18). Catalysed by succinyl-diaminopimelate desuccinylase: dapE_2 (Pan189_23380).
LL-2,6-Diaminoheptanedioate <=> meso-2,6-Diaminoheptanedioate (R02735, EC 5.1.1.7). Catalysed by diaminopimelate epimerase: dapF (Pan189_43450).
meso-2,6-Diaminoheptanedioate <=> L-Lysine. meso-2,6-Diaminoheptanedioate <=> L-Lysine + CO2 (R00451, EC 4.1.1.20). Catalysed by diaminopimelate decarboxylase: btrK (Pan189_02730), lysA (Pan189_24010).
L-Fuculose 1-phosphate <=> (S)-Lactaldehyde + Glycerone phosphate. L-Fuculose 1-phosphate <=> Glycerone phosphate + (S)-Lactaldehyde (R02262, EC 4.1.2.17). Catalysed by L-fuculose-phosphate aldolase: fucA (Pan189_08400).
2-Carboxy-2,5-dihydro-5-oxofuran-2-acetate <=> 2-Oxo-2,3-dihydrofuran-5-acetate. 2-Carboxy-2,5-dihydro-5-oxofuran-2-acetate <=> 2-Oxo-2,3-dihydrofuran-5-acetate + CO2 (R03470, EC 4.1.1.44). Catalysed by 4-carboxymuconolactone decarboxylase: Pan189_02250.
D-Allose 6-phosphate <=> D-Allulose 6-phosphate (R09030, EC 5.3.1.6). Catalysed by ribose 5-phosphate isomerase B: ywlF_1, ywlF_2.
7-Methyl-3-oxo-6-octenoyl-CoA <=> 5-Methylhex-4-enoyl-CoA + Acetyl-CoA. 7-Methyl-3-oxo-6-octenoyl-CoA + CoA <=> 5-Methylhex-4-enoyl-CoA + Acetyl-CoA (R08091, EC 2.3.1.16). Catalysed by acetyl-CoA acyltransferase: thlA.
(2E)-5-Methylhexa-2,4-dienoyl-CoA <=> 3-Hydroxy-5-methylhex-4-enoyl-CoA. (2E)-5-Methylhexa-2,4-dienoyl-CoA + H2O <=> 3-Hydroxy-5-methylhex-4-enoyl-CoA (R08093, EC 4.2.1.17). Catalysed by 3-hydroxyacyl-CoA dehydrogenase / enoyl-CoA hydratase / 3-hydroxybutyryl-CoA epimerase: fadJ.
3-Hydroxy-5-methylhex-4-enoyl-CoA <=> 5-Methyl-3-oxo-4-hexenoyl-CoA. 3-Hydroxy-5-methylhex-4-enoyl-CoA + NAD+ <=> 5-Methyl-3-oxo-4-hexenoyl-CoA + NADH + H+ (R08094, EC 1.1.1.35). Catalysed by 3-hydroxyacyl-CoA dehydrogenase / enoyl-CoA hydratase / 3-hydroxybutyryl-CoA epimerase: fadJ.
5-Methyl-3-oxo-4-hexenoyl-CoA <=> 3-Methylcrotonyl-CoA. 5-Methyl-3-oxo-4-hexenoyl-CoA + CoA <=> 3-Methylcrotonyl-CoA + Acetyl-CoA (R08095, EC 2.3.1.16). Catalysed by acetyl-CoA acyltransferase: thlA.
O-Phospho-L-serine <=> 3-Phosphonooxypyruvate. O-Phospho-L-serine + 2-Oxoglutarate <=> 3-Phosphonooxypyruvate + L-Glutamate (R04173, EC 2.6.1.52). Catalysed by phosphoserine aminotransferase: serC (Pan189_01760).
2,3,4,5-Tetrahydrodipicolinate <=> (2S,4S)-4-Hydroxy-2,3,4,5-tetrahydrodipicolinate. 2,3,4,5-Tetrahydrodipicolinate + NAD+ + H2O <=> (2S,4S)-4-Hydroxy-2,3,4,5-tetrahydrodipicolinate + NADH + H+ (R04198, EC 1.17.1.8). Catalysed by 4-hydroxy-tetrahydrodipicolinate reductase: dapB (Pan189_35650).
2,3,4,5-Tetrahydrodipicolinate <=> (2S,4S)-4-Hydroxy-2,3,4,5-tetrahydrodipicolinate. 2,3,4,5-Tetrahydrodipicolinate + NADP+ + H2O <=> (2S,4S)-4-Hydroxy-2,3,4,5-tetrahydrodipicolinate + NADPH + H+ (R04199, EC 1.17.1.8). Catalysed by 4-hydroxy-tetrahydrodipicolinate reductase: dapB.
N-Succinyl-LL-2,6-diaminoheptanedioate <=> N-Succinyl-2-L-amino-6-oxoheptanedioate. N-Succinyl-LL-2,6-diaminoheptanedioate + 2-Oxoglutarate <=> N-Succinyl-2-L-amino-6-oxoheptanedioate + L-Glutamate (R04475, EC 2.6.1.17). Catalysed by acetylornithine/N-succinyldiaminopimelate aminotransferase: argD (Pan189_20250).
Chloroacetaldehyde <=> Chloroacetic acid. Chloroacetaldehyde + NAD+ + H2O <=> Chloroacetic acid + NADH + H+ (R05286, EC 1.2.1.3). Catalysed by aldehyde dehydrogenase (NAD+): betB.
trans-3-Chloroallyl aldehyde <=> trans-3-Chloroacrylic acid. trans-3-Chloroallyl aldehyde + H2O <=> trans-3-Chloroacrylic acid + 2 H+ (R05237, EC 1.2.1.3). Catalysed by aldehyde dehydrogenase (NAD+): betB.
cis-3-Chloroallyl aldehyde <=> cis-3-Chloroacrylic acid. cis-3-Chloroallyl aldehyde + H2O <=> cis-3-Chloroacrylic acid + 2 H+ (R05238, EC 1.2.1.3). Catalysed by aldehyde dehydrogenase (NAD+): betB.
4-Hydroxyphthalate <=> 3-Hydroxybenzoate. 4-Hydroxyphthalate <=> 3-Hydroxybenzoate + CO2 (R05375, EC 4.1.1.55). Catalysed by 4,5-dihydroxyphthalate decarboxylase: pht5.
Benzoylacetyl-CoA <=> Benzoyl-CoA. Benzoylacetyl-CoA + CoA <=> Benzoyl-CoA + Acetyl-CoA (R05506, EC 2.3.1.16). Catalysed by acetyl-CoA acyltransferase: thlA.
Trinitrotoluene <=> 4-Hydroxylamino-2,6-dinitrotoluene. Trinitrotoluene + 2 NADPH + 2 H+ <=> 4-Hydroxylamino-2,6-dinitrotoluene + 2 NADP+ + H2O (R08014, EC 1.-.-.-). Catalysed by N-ethylmaleimide reductase: nemA (Pan189_32260).
Trinitrotoluene <=> 4-Hydroxylamino-2,6-dinitrotoluene. Trinitrotoluene + 2 NADH + 2 H+ <=> 4-Hydroxylamino-2,6-dinitrotoluene + 2 NAD+ + H2O (R08017, EC 1.-.-.-). Catalysed by N-ethylmaleimide reductase: nemA.
Trinitrotoluene <=> 2-Hydroxylamino-4,6-dinitrotoluene. Trinitrotoluene + 2 NADH + 2 H+ <=> 2-Hydroxylamino-4,6-dinitrotoluene + 2 NAD+ + H2O (R08042, EC 1.-.-.-). Catalysed by N-ethylmaleimide reductase: nemA.
L-Fucono-1,5-lactone <=> L-Fuconate. L-Fucono-1,5-lactone + H2O <=> L-Fuconate (R10689, EC 3.1.1.120). Catalysed by L-fucono-1,5-lactonase: Pan189_36760.
3,24-Dioxocholest-4-en-26-oyl-CoA <=> 3-Oxochol-4-en-24-oyl-CoA. 3,24-Dioxocholest-4-en-26-oyl-CoA + CoA <=> 3-Oxochol-4-en-24-oyl-CoA + Propanoyl-CoA (R13467, EC 2.3.1.16). Catalysed by acetyl-CoA acyltransferase: thlA.
3,22-Dioxochol-4-en-24-oyl-CoA <=> 3-Oxopregnene-20-carboxyl-CoA. 3,22-Dioxochol-4-en-24-oyl-CoA + CoA <=> 3-Oxopregnene-20-carboxyl-CoA + Acetyl-CoA (R13471, EC 2.3.1.16). Catalysed by acetyl-CoA acyltransferase: thlA.
3-[(3aS,4S,5R,7aS)-5-Hydroxy-7a-methyl-1-oxooctahydro-1H-inden-4-yl]-3-oxopropanoyl-CoA <=> (3aS,4S,5R,7aS)-5-Hydroxy-7a-methyl-1-oxooctahydro-1H-indene-4-carboxyl-CoA + Acetyl-CoA. 3-[(3aS,4S,5R,7aS)-5-Hydroxy-7a-methyl-1-oxooctahydro-1H-inden-4-yl]-3-oxopropanoyl-CoA + CoA <=> (3aS,4S,5R,7aS)-5-Hydroxy-7a-methyl-1-oxooctahydro-1H-indene-4-carboxyl-CoA + Acetyl-CoA (R13479, EC 2.3.1.16). Catalysed by acetyl-CoA acyltransferase: thlA.
9-Carboxy-6-methyl-3,7-dioxononanoyl-CoA <=> 7-Carboxy-4-methyl-5-oxoheptanoyl-CoA. 9-Carboxy-6-methyl-3,7-dioxononanoyl-CoA + CoA <=> 7-Carboxy-4-methyl-5-oxoheptanoyl-CoA + Acetyl-CoA (R13483, EC 2.3.1.16). Catalysed by acetyl-CoA acyltransferase: thlA.

Other genes on the map
Pan189_36750: D-ribose pyranase [K02431; EC 5.1.3.29]

Modules complete in this genome
Formaldehyde assimilation, ribulose monophosphate pathway (M00345)
Pentose phosphate pathway, oxidative phase, glucose-6P => ribulose-5P (M00006)
Assimilatory sulfate reduction, sulfate => H2S (M00176)
Phosphate acetyltransferase-acetate kinase pathway, acetyl-CoA => acetate (M00579)
CAM (Crassulacean acid metabolism), dark (M00168)

Related pathways
Glycolysis / Gluconeogenesis; Citrate cycle (TCA cycle); Pentose phosphate pathway; Fructose and mannose metabolism; Ascorbate and aldarate metabolism; Purine metabolism; Glycine, serine and threonine metabolism; Lysine biosynthesis; Lysine degradation; Tyrosine metabolism; Phenylalanine metabolism; Benzoate degradation; Inositol phosphate metabolism; Pyruvate metabolism; Polycyclic aromatic hydrocarbon degradation; Chloroalkane and chloroalkene degradation; Aminobenzoate degradation; Glyoxylate and dicarboxylate metabolism; Nitrotoluene degradation; Methane metabolism; Carbon fixation by Calvin cycle; Other carbon fixation pathways; Vitamin B6 metabolism; Nicotinate and nicotinamide metabolism; Pinene, camphor and geraniol degradation; Nitrogen metabolism; Sulfur metabolism; Caprolactam degradation
